A KEGG organism pathway
Organism: Erwinia rhapontici (Prokaryotes > Bacteria > Enterobacteria > Erwinia) (part 1 of 8)
Genes are placed on KEGG's reference pathway by orthology. The organism may not use every step.

Reaction sequence 1 (genes listed for only part of it)
1. Palmitoyl-CoA <=> trans-Hexadec-2-enoyl-CoA. Palmitoyl-CoA + FAD <=> trans-Hexadec-2-enoyl-CoA + FADH2 (R01279, EC 1.3.99.-). Catalysed by acyl-CoA dehydrogenase: fadE (LJN55_04520).
2. trans-Hexadec-2-enoyl-CoA <=> (S)-3-Hydroxyhexadecanoyl-CoA. (S)-3-Hydroxyhexadecanoyl-CoA <=> trans-Hexadec-2-enoyl-CoA + H2O (R04738, EC 4.2.1.17). Catalysed by 3-hydroxyacyl-CoA dehydrogenase / enoyl-CoA hydratase / 3-hydroxybutyryl-CoA epimerase: fadJ (LJN55_16410); 3-hydroxyacyl-CoA dehydrogenase / enoyl-CoA hydratase / 3-hydroxybutyryl-CoA epimerase / enoyl-CoA isomerase: fadB (LJN55_21850).
3. (S)-3-Hydroxyhexadecanoyl-CoA <=> 3-Oxopalmitoyl-CoA. (S)-3-Hydroxyhexadecanoyl-CoA + NAD+ <=> 3-Oxopalmitoyl-CoA + NADH + H+ (R04737, EC 1.1.1.35). Catalysed by 3-hydroxyacyl-CoA dehydrogenase / enoyl-CoA hydratase / 3-hydroxybutyryl-CoA epimerase: fadJ; 3-hydroxyacyl-CoA dehydrogenase / enoyl-CoA hydratase / 3-hydroxybutyryl-CoA epimerase / enoyl-CoA isomerase: fadB.
4. 3-Oxopalmitoyl-CoA <=> Tetradecanoyl-CoA + Acetyl-CoA. Tetradecanoyl-CoA + Acetyl-CoA <=> CoA + 3-Oxopalmitoyl-CoA (R03991, EC 2.3.1.16). Catalysed by acetyl-CoA acyltransferase: fadI (LJN55_16415), fadA (LJN55_21855).
5. Tetradecanoyl-CoA <=> trans-Tetradec-2-enoyl-CoA. Tetradecanoyl-CoA + FAD <=> trans-Tetradec-2-enoyl-CoA + FADH2 (R03990, EC 1.3.99.-). Catalysed by acyl-CoA dehydrogenase: fadE.
6. trans-Tetradec-2-enoyl-CoA <=> (S)-3-Hydroxytetradecanoyl-CoA. (S)-3-Hydroxytetradecanoyl-CoA <=> trans-Tetradec-2-enoyl-CoA + H2O (R04740, EC 4.2.1.17). Catalysed by 3-hydroxyacyl-CoA dehydrogenase / enoyl-CoA hydratase / 3-hydroxybutyryl-CoA epimerase: fadJ; 3-hydroxyacyl-CoA dehydrogenase / enoyl-CoA hydratase / 3-hydroxybutyryl-CoA epimerase / enoyl-CoA isomerase: fadB.
7. (S)-3-Hydroxytetradecanoyl-CoA <=> 3-Oxotetradecanoyl-CoA. (S)-3-Hydroxytetradecanoyl-CoA + NAD+ <=> 3-Oxotetradecanoyl-CoA + NADH (R04739, EC 1.1.1.35). Catalysed by 3-hydroxyacyl-CoA dehydrogenase / enoyl-CoA hydratase / 3-hydroxybutyryl-CoA epimerase: fadJ; 3-hydroxyacyl-CoA dehydrogenase / enoyl-CoA hydratase / 3-hydroxybutyryl-CoA epimerase / enoyl-CoA isomerase: fadB.
8. 3-Oxotetradecanoyl-CoA <=> Lauroyl-CoA + Acetyl-CoA. Lauroyl-CoA + Acetyl-CoA <=> CoA + 3-Oxotetradecanoyl-CoA (R03858, EC 2.3.1.16). Catalysed by acetyl-CoA acyltransferase: fadI, fadA.
9. Lauroyl-CoA <=> 2-trans-Dodecenoyl-CoA. Lauroyl-CoA + FAD <=> 2-trans-Dodecenoyl-CoA + FADH2 (R03857, EC 1.3.99.-). Catalysed by acyl-CoA dehydrogenase: fadE.
10. 2-trans-Dodecenoyl-CoA <=> (S)-3-Hydroxydodecanoyl-CoA. (S)-3-Hydroxydodecanoyl-CoA <=> 2-trans-Dodecenoyl-CoA + H2O (R04170, EC 4.2.1.17). Catalysed by 3-hydroxyacyl-CoA dehydrogenase / enoyl-CoA hydratase / 3-hydroxybutyryl-CoA epimerase: fadJ; 3-hydroxyacyl-CoA dehydrogenase / enoyl-CoA hydratase / 3-hydroxybutyryl-CoA epimerase / enoyl-CoA isomerase: fadB.
11. (S)-3-Hydroxydodecanoyl-CoA <=> 3-Oxododecanoyl-CoA. (S)-3-Hydroxydodecanoyl-CoA + NAD+ <=> 3-Oxododecanoyl-CoA + NADH + H+ (R04741, EC 1.1.1.35). Catalysed by 3-hydroxyacyl-CoA dehydrogenase / enoyl-CoA hydratase / 3-hydroxybutyryl-CoA epimerase: fadJ; 3-hydroxyacyl-CoA dehydrogenase / enoyl-CoA hydratase / 3-hydroxybutyryl-CoA epimerase / enoyl-CoA isomerase: fadB.
12. 3-Oxododecanoyl-CoA <=> Decanoyl-CoA + Acetyl-CoA. Decanoyl-CoA + Acetyl-CoA <=> CoA + 3-Oxododecanoyl-CoA (R04742, EC 2.3.1.16). Catalysed by acetyl-CoA acyltransferase: fadI, fadA.
13. Decanoyl-CoA <=> trans-Dec-2-enoyl-CoA. Decanoyl-CoA + FAD <=> trans-Dec-2-enoyl-CoA + FADH2 (R04754, EC 1.3.99.-). Catalysed by acyl-CoA dehydrogenase: fadE.
14. trans-Dec-2-enoyl-CoA <=> (S)-Hydroxydecanoyl-CoA. (S)-Hydroxydecanoyl-CoA <=> trans-Dec-2-enoyl-CoA + H2O (R04744, EC 4.2.1.17). Catalysed by 3-hydroxyacyl-CoA dehydrogenase / enoyl-CoA hydratase / 3-hydroxybutyryl-CoA epimerase: fadJ; 3-hydroxyacyl-CoA dehydrogenase / enoyl-CoA hydratase / 3-hydroxybutyryl-CoA epimerase / enoyl-CoA isomerase: fadB.
15. (S)-Hydroxydecanoyl-CoA <=> 3-Oxodecanoyl-CoA. Reaction R04743. No gene is listed for this step.
16. 3-Oxodecanoyl-CoA <=> Octanoyl-CoA + Acetyl-CoA. Octanoyl-CoA + Acetyl-CoA <=> CoA + 3-Oxodecanoyl-CoA (R03778, EC 2.3.1.16). Catalysed by acetyl-CoA acyltransferase: fadI, fadA.
17. Octanoyl-CoA <=> trans-Oct-2-enoyl-CoA. Octanoyl-CoA + FAD <=> trans-Oct-2-enoyl-CoA + FADH2 (R03777, EC 1.3.99.-). Catalysed by acyl-CoA dehydrogenase: fadE.
18. trans-Oct-2-enoyl-CoA <=> (S)-3-Hydroxyoctanoyl-CoA. (S)-3-Hydroxyoctanoyl-CoA <=> trans-Oct-2-enoyl-CoA + H2O (R04746, EC 4.2.1.17). Catalysed by 3-hydroxyacyl-CoA dehydrogenase / enoyl-CoA hydratase / 3-hydroxybutyryl-CoA epimerase: fadJ; 3-hydroxyacyl-CoA dehydrogenase / enoyl-CoA hydratase / 3-hydroxybutyryl-CoA epimerase / enoyl-CoA isomerase: fadB.
19. (S)-3-Hydroxyoctanoyl-CoA <=> 3-Oxooctanoyl-CoA. (S)-3-Hydroxyoctanoyl-CoA + NAD+ <=> 3-Oxooctanoyl-CoA + NADH + H+ (R04745, EC 1.1.1.35). Catalysed by 3-hydroxyacyl-CoA dehydrogenase / enoyl-CoA hydratase / 3-hydroxybutyryl-CoA epimerase: fadJ; 3-hydroxyacyl-CoA dehydrogenase / enoyl-CoA hydratase / 3-hydroxybutyryl-CoA epimerase / enoyl-CoA isomerase: fadB.
20. 3-Oxooctanoyl-CoA <=> Hexanoyl-CoA + Acetyl-CoA. Hexanoyl-CoA + Acetyl-CoA <=> CoA + 3-Oxooctanoyl-CoA (R04747, EC 2.3.1.16). Catalysed by acetyl-CoA acyltransferase: fadI, fadA.
21. Hexanoyl-CoA <=> trans-Hex-2-enoyl-CoA. Hexanoyl-CoA + FAD <=> trans-Hex-2-enoyl-CoA + FADH2 (R04751, EC 1.3.99.-). Catalysed by acyl-CoA dehydrogenase: fadE.
22. trans-Hex-2-enoyl-CoA <=> (S)-Hydroxyhexanoyl-CoA. (S)-Hydroxyhexanoyl-CoA <=> trans-Hex-2-enoyl-CoA + H2O (R04749, EC 4.2.1.17). Catalysed by 3-hydroxyacyl-CoA dehydrogenase / enoyl-CoA hydratase / 3-hydroxybutyryl-CoA epimerase: fadJ; 3-hydroxyacyl-CoA dehydrogenase / enoyl-CoA hydratase / 3-hydroxybutyryl-CoA epimerase / enoyl-CoA isomerase: fadB.
23. (S)-Hydroxyhexanoyl-CoA <=> 3-Oxohexanoyl-CoA. (S)-Hydroxyhexanoyl-CoA + NAD+ <=> 3-Oxohexanoyl-CoA + NADH + H+ (R04748, EC 1.1.1.35). Catalysed by 3-hydroxyacyl-CoA dehydrogenase / enoyl-CoA hydratase / 3-hydroxybutyryl-CoA epimerase: fadJ; 3-hydroxyacyl-CoA dehydrogenase / enoyl-CoA hydratase / 3-hydroxybutyryl-CoA epimerase / enoyl-CoA isomerase: fadB.
24. 3-Oxohexanoyl-CoA <=> Butanoyl-CoA + Acetyl-CoA. Acetyl-CoA + Butanoyl-CoA <=> CoA + 3-Oxohexanoyl-CoA (R01177, EC 2.3.1.16, 2.3.1.9). Catalysed by acetyl-CoA C-acetyltransferase: LJN55_19165; acetyl-CoA acyltransferase: fadI, fadA.
25. Butanoyl-CoA <=> Crotonoyl-CoA. Butanoyl-CoA + FAD <=> FADH2 + Crotonoyl-CoA (R01175, EC 1.3.99.-). Catalysed by acyl-CoA dehydrogenase: fadE.
26. Crotonoyl-CoA <=> (S)-3-Hydroxybutanoyl-CoA. (S)-3-Hydroxybutanoyl-CoA <=> Crotonoyl-CoA + H2O (R03026, EC 4.2.1.17). Catalysed by 3-hydroxyacyl-CoA dehydrogenase / enoyl-CoA hydratase / 3-hydroxybutyryl-CoA epimerase: fadJ; 3-hydroxyacyl-CoA dehydrogenase / enoyl-CoA hydratase / 3-hydroxybutyryl-CoA epimerase / enoyl-CoA isomerase: fadB.
27. (S)-3-Hydroxybutanoyl-CoA <=> Acetoacetyl-CoA. (S)-3-Hydroxybutanoyl-CoA + NAD+ <=> Acetoacetyl-CoA + NADH + H+ (R01975, EC 1.1.1.35). Catalysed by 3-hydroxyacyl-CoA dehydrogenase / enoyl-CoA hydratase / 3-hydroxybutyryl-CoA epimerase: fadJ; 3-hydroxyacyl-CoA dehydrogenase / enoyl-CoA hydratase / 3-hydroxybutyryl-CoA epimerase / enoyl-CoA isomerase: fadB.
28. Acetoacetyl-CoA <=> Acetyl-CoA. 2 Acetyl-CoA <=> CoA + Acetoacetyl-CoA (R00238, EC 2.3.1.16, 2.3.1.9). Catalysed by acetyl-CoA C-acetyltransferase: LJN55_19165; acetyl-CoA acyltransferase: fadI, fadA.

Reaction sequence 2 (genes listed for only part of it)
1. GTP <=> Formamidopyrimidine nucleoside triphosphate. GTP + H2O <=> Formamidopyrimidine nucleoside triphosphate (R00428, EC 3.5.4.16). Catalysed by GTP cyclohydrolase IA: folE (LJN55_15500).
2. Formamidopyrimidine nucleoside triphosphate <=> 2,5-Diaminopyrimidine nucleoside triphosphate. Formamidopyrimidine nucleoside triphosphate + H2O <=> 2,5-Diaminopyrimidine nucleoside triphosphate + Formate (R05046, EC 3.5.4.16). Catalysed by GTP cyclohydrolase IA: folE.
3. 2,5-Diaminopyrimidine nucleoside triphosphate <=> 2,5-Diamino-6-(5'-triphosphoryl-3',4'-trihydroxy-2'-oxopentyl)-amino-4-oxopyrimidine (R05048, EC 3.5.4.16). Catalysed by GTP cyclohydrolase IA: folE.
4. 2,5-Diamino-6-(5'-triphosphoryl-3',4'-trihydroxy-2'-oxopentyl)-amino-4-oxopyrimidine <=> 7,8-Dihydroneopterin 3'-triphosphate. 7,8-Dihydroneopterin 3'-triphosphate + H2O <=> 2,5-Diamino-6-(5'-triphosphoryl-3',4'-trihydroxy-2'-oxopentyl)-amino-4-oxopyrimidine (R04639, EC 3.5.4.16). Catalysed by GTP cyclohydrolase IA: folE.
5. 7,8-Dihydroneopterin 3'-triphosphate <=> Dihydroneopterin phosphate. 7,8-Dihydroneopterin 3'-triphosphate + H2O <=> Dihydroneopterin phosphate + Diphosphate (R04638, EC 3.6.1.67). Catalysed by dihydroneopterin triphosphate diphosphatase: nudB (LJN55_13385).
6. Dihydroneopterin phosphate <=> 7,8-Dihydroneopterin. Reaction R04621. No gene is listed for this step.
* Alternative to steps 5-6: 7,8-Dihydroneopterin 3'-triphosphate <=> 7,8-Dihydroneopterin. 7,8-Dihydroneopterin 3'-triphosphate + 3 H2O <=> 7,8-Dihydroneopterin + 3 Orthophosphate (R04620, EC 3.1.3.1). Catalysed by alkaline phosphatase: phoA (LJN55_13675).
7. 7,8-Dihydroneopterin <=> 6-(Hydroxymethyl)-7,8-dihydropterin. 7,8-Dihydroneopterin <=> Glycolaldehyde + 6-(Hydroxymethyl)-7,8-dihydropterin (R03504, EC 4.1.2.25). Catalysed by 7,8-dihydroneopterin aldolase/epimerase/oxygenase: folB (LJN55_03145).
8. 6-(Hydroxymethyl)-7,8-dihydropterin <=> 6-Hydroxymethyl-7,8-dihydropterin diphosphate. ATP + 6-(Hydroxymethyl)-7,8-dihydropterin <=> AMP + 6-Hydroxymethyl-7,8-dihydropterin diphosphate (R03503, EC 2.7.6.3). Catalysed by 2-amino-4-hydroxy-6-hydroxymethyldihydropteridine diphosphokinase: folK (LJN55_19015).
9. From the product of step 7: 6-(Hydroxymethyl)-7,8-dihydropterin <=> Dihydropteroate. 6-(Hydroxymethyl)-7,8-dihydropterin + 4-Aminobenzoate <=> Dihydropteroate + H2O (R03066, EC 2.5.1.15). Catalysed by dihydropteroate synthase: folP (LJN55_02690).
10. From the product of step 8: 6-Hydroxymethyl-7,8-dihydropterin diphosphate <=> Dihydropteroate. 6-Hydroxymethyl-7,8-dihydropterin diphosphate + 4-Aminobenzoate <=> Diphosphate + Dihydropteroate (R03067, EC 2.5.1.15). Catalysed by dihydropteroate synthase: folP.
11. Dihydropteroate <=> Dihydrofolate. ATP + Dihydropteroate + L-Glutamate <=> ADP + Orthophosphate + Dihydrofolate (R02237, EC 6.3.2.12, 6.3.2.17). Catalysed by dihydrofolate synthase / folylpolyglutamate synthase: folC (LJN55_16125).
12. Dihydrofolate <=> Tetrahydrofolate. Tetrahydrofolate + NAD+ <=> Dihydrofolate + NADH + H+ (R00936, EC 1.5.1.3). Catalysed by dihydrofolate reductase: folA (LJN55_19550). Alternatively: Tetrahydrofolate + NADP+ <=> Dihydrofolate + NADPH + H+ (R00939, EC 1.5.1.3). Catalysed by dihydrofolate reductase: folA.

Reaction sequence 3
1. Acetyl-CoA + Oxaloacetate <=> Citrate. Citrate + CoA <=> Acetyl-CoA + H2O + Oxaloacetate (R00351, EC 2.3.3.1). Catalysed by citrate synthase: LJN55_06370.
2. Citrate <=> Isocitrate. Citrate <=> cis-Aconitate + H2O (R01325, EC 4.2.1.3). Catalysed by aconitate hydratase: acnA (LJN55_12640); aconitate hydratase 2 / 2-methylisocitrate dehydratase: acnB (LJN55_19140). Then: Isocitrate <=> cis-Aconitate + H2O (R01900, EC 4.2.1.3). Catalysed by aconitate hydratase: acnA; aconitate hydratase 2 / 2-methylisocitrate dehydratase: acnB. Alternatively: Citrate <=> Isocitrate (R01324, EC 4.2.1.3). Catalysed by aconitate hydratase: acnA; aconitate hydratase 2 / 2-methylisocitrate dehydratase: acnB.
3. Isocitrate <=> 2-Oxoglutarate. Isocitrate + NADP+ <=> Oxalosuccinate + NADPH + H+ (R01899, EC 1.1.1.42). Catalysed by isocitrate dehydrogenase: icd (LJN55_09665). Then: Oxalosuccinate <=> 2-Oxoglutarate + CO2 (R00268, EC 1.1.1.42). Catalysed by isocitrate dehydrogenase: icd. Alternatively: Isocitrate + NADP+ <=> 2-Oxoglutarate + CO2 + NADPH + H+ (R00267, EC 1.1.1.42). Catalysed by isocitrate dehydrogenase: icd.
4. 2-Oxoglutarate + Enzyme N6-(lipoyl)lysine => [Dihydrolipoyllysine-residue succinyltransferase] S-succinyldihydrolipoyllysine. 2-Oxoglutarate + Thiamin diphosphate <=> 3-Carboxy-1-hydroxypropyl-ThPP + CO2 (R00621, EC 1.2.4.2). Catalysed by 2-oxoglutarate dehydrogenase E1 component: sucA (LJN55_06395). Then: 3-Carboxy-1-hydroxypropyl-ThPP + Enzyme N6-(lipoyl)lysine <=> [Dihydrolipoyllysine-residue succinyltransferase] S-succinyldihydrolipoyllysine + Thiamin diphosphate (R03316, EC 1.2.4.2). Catalysed by 2-oxoglutarate dehydrogenase E1 component: sucA. Alternatively: 2-Oxoglutarate + Enzyme N6-(lipoyl)lysine <=> [Dihydrolipoyllysine-residue succinyltransferase] S-succinyldihydrolipoyllysine + CO2 (R01700, EC 1.2.4.2). Catalysed by 2-oxoglutarate dehydrogenase E1 component: sucA.
5. [Dihydrolipoyllysine-residue succinyltransferase] S-succinyldihydrolipoyllysine => Succinyl-CoA + Enzyme N6-(dihydrolipoyl)lysine. Succinyl-CoA + Enzyme N6-(dihydrolipoyl)lysine <=> CoA + [Dihydrolipoyllysine-residue succinyltransferase] S-succinyldihydrolipoyllysine (R02570, EC 2.3.1.61). Catalysed by 2-oxoglutarate dehydrogenase E2 component (dihydrolipoamide succinyltransferase): odhB (LJN55_06400).
6. Enzyme N6-(dihydrolipoyl)lysine <=> Enzyme N6-(lipoyl)lysine. Enzyme N6-(dihydrolipoyl)lysine + NAD+ <=> Enzyme N6-(lipoyl)lysine + NADH + H+ (R07618, EC 1.8.1.4). Catalysed by dihydrolipoyl dehydrogenase: lpdA (LJN55_19205).
7. Succinyl-CoA <=> Succinate. ATP + Succinate + CoA <=> ADP + Orthophosphate + Succinyl-CoA (R00405, EC 6.2.1.5). Catalysed by succinyl-CoA synthetase alpha subunit: sucD (LJN55_06410); succinyl-CoA synthetase beta subunit: sucC (LJN55_06405).
8. Succinate <=> Fumarate. Quinone + Succinate <=> Hydroquinone + Fumarate (R02164, EC 1.3.5.1). Catalysed by succinate dehydrogenase flavoprotein subunit: sdhA (LJN55_06385); succinate dehydrogenase iron-sulfur subunit: LJN55_06390; succinate dehydrogenase cytochrome b subunit: sdhC (LJN55_06375); succinate dehydrogenase membrane anchor subunit: sdhD (LJN55_06380); succinate dehydrogenase flavoprotein subunit: frdA (LJN55_20870); succinate dehydrogenase iron-sulfur subunit: LJN55_20875; succinate dehydrogenase subunit C: frdC (LJN55_20880); succinate dehydrogenase subunit D: frdD (LJN55_20885).
9. Fumarate <=> (S)-Malate. (S)-Malate <=> Fumarate + H2O (R01082, EC 4.2.1.2). Catalysed by fumarate hydratase, class I: LJN55_09865; fumarate hydratase, class II: fumC (LJN55_10860).
10. (S)-Malate <=> Oxaloacetate. (S)-Malate + NAD+ <=> Oxaloacetate + NADH + H+ (R00342, EC 1.1.1.37). Catalysed by malate dehydrogenase: mdh (LJN55_02445). Alternatively: (S)-Malate + Quinone <=> Oxaloacetate + Hydroquinone (R00361, EC 1.1.5.4). Catalysed by malate dehydrogenase (quinone): mqo (LJN55_11335), mqo (LJN55_22470).

Reaction sequence 4
1. 5-Phospho-alpha-D-ribose 1-diphosphate + L-Glutamine <=> 5-Phosphoribosylamine. 5-Phosphoribosylamine + Diphosphate + L-Glutamate <=> L-Glutamine + 5-Phospho-alpha-D-ribose 1-diphosphate + H2O (R01072, EC 2.4.2.14). Catalysed by amidophosphoribosyltransferase: purF (LJN55_16110).
2. 5-Phosphoribosylamine <=> 5'-Phosphoribosylglycinamide. ATP + 5-Phosphoribosylamine + Glycine <=> ADP + Orthophosphate + 5'-Phosphoribosylglycinamide (R04144, EC 6.3.4.13). Catalysed by phosphoribosylamine---glycine ligase: purD (LJN55_21650).
3. 5'-Phosphoribosylglycinamide <=> 5'-Phosphoribosyl-N-formylglycinamide. 10-Formyltetrahydrofolate + 5'-Phosphoribosylglycinamide <=> Tetrahydrofolate + 5'-Phosphoribosyl-N-formylglycinamide (R04325, EC 2.1.2.2). Catalysed by phosphoribosylglycinamide formyltransferase 1: purN (LJN55_17155). Alternatively: Formate + ATP + 5'-Phosphoribosylglycinamide <=> ADP + Orthophosphate + 5'-Phosphoribosyl-N-formylglycinamide (R06974, EC 6.3.1.21). Catalysed by phosphoribosylglycinamide formyltransferase 2: purT (LJN55_13305).
4. 5'-Phosphoribosyl-N-formylglycinamide <=> 2-(Formamido)-N1-(5'-phosphoribosyl)acetamidine. ATP + 5'-Phosphoribosyl-N-formylglycinamide + L-Glutamine + H2O <=> ADP + Orthophosphate + 2-(Formamido)-N1-(5'-phosphoribosyl)acetamidine + L-Glutamate (R04463, EC 6.3.5.3). Catalysed by phosphoribosylformylglycinamidine synthase: purL (LJN55_17415).
5. 2-(Formamido)-N1-(5'-phosphoribosyl)acetamidine <=> Aminoimidazole ribotide. ATP + 2-(Formamido)-N1-(5'-phosphoribosyl)acetamidine <=> ADP + Orthophosphate + Aminoimidazole ribotide (R04208, EC 6.3.3.1). Catalysed by phosphoribosylformylglycinamidine cyclo-ligase: purM (LJN55_17150).
6. Aminoimidazole ribotide <=> 5-Carboxyamino-1-(5-phospho-D-ribosyl)imidazole. ATP + Aminoimidazole ribotide + HCO3- <=> ADP + Orthophosphate + 5-Carboxyamino-1-(5-phospho-D-ribosyl)imidazole (R07404, EC 6.3.4.18). Catalysed by 5-(carboxyamino)imidazole ribonucleotide synthase: purK (LJN55_05525).
7. 5-Carboxyamino-1-(5-phospho-D-ribosyl)imidazole <=> 1-(5-Phospho-D-ribosyl)-5-amino-4-imidazolecarboxylate (R07405, EC 5.4.99.18). Catalysed by 5-(carboxyamino)imidazole ribonucleotide mutase: purE (LJN55_05530).
8. 1-(5-Phospho-D-ribosyl)-5-amino-4-imidazolecarboxylate <=> 1-(5'-Phosphoribosyl)-5-amino-4-(N-succinocarboxamide)-imidazole. ATP + 1-(5-Phospho-D-ribosyl)-5-amino-4-imidazolecarboxylate + L-Aspartate <=> ADP + Orthophosphate + 1-(5'-Phosphoribosyl)-5-amino-4-(N-succinocarboxamide)-imidazole (R04591, EC 6.3.2.6). Catalysed by phosphoribosylaminoimidazole-succinocarboxamide synthase: LJN55_17085.
9. 1-(5'-Phosphoribosyl)-5-amino-4-(N-succinocarboxamide)-imidazole <=> 1-(5'-Phosphoribosyl)-5-amino-4-imidazolecarboxamide. 1-(5'-Phosphoribosyl)-5-amino-4-(N-succinocarboxamide)-imidazole <=> Fumarate + 1-(5'-Phosphoribosyl)-5-amino-4-imidazolecarboxamide (R04559, EC 4.3.2.2). Catalysed by adenylosuccinate lyase: purB (LJN55_09640).
10. 1-(5'-Phosphoribosyl)-5-amino-4-imidazolecarboxamide <=> 1-(5'-Phosphoribosyl)-5-formamido-4-imidazolecarboxamide. 10-Formyltetrahydrofolate + 1-(5'-Phosphoribosyl)-5-amino-4-imidazolecarboxamide <=> Tetrahydrofolate + 1-(5'-Phosphoribosyl)-5-formamido-4-imidazolecarboxamide (R04560, EC 2.1.2.3). Catalysed by phosphoribosylaminoimidazolecarboxamide formyltransferase / IMP cyclohydrolase: purH (LJN55_21645).
11. 1-(5'-Phosphoribosyl)-5-formamido-4-imidazolecarboxamide <=> IMP. IMP + H2O <=> 1-(5'-Phosphoribosyl)-5-formamido-4-imidazolecarboxamide (R01127, EC 3.5.4.10). Catalysed by phosphoribosylaminoimidazolecarboxamide formyltransferase / IMP cyclohydrolase: purH.

Reaction sequence 5
1. Pyruvate <=> (S)-2-Acetolactate. (S)-2-Acetolactate + CO2 <=> 2 Pyruvate (R00226, EC 2.2.1.6). Catalysed by acetolactate synthase I/II/III large subunit: ilvI (LJN55_19440), ilvG (LJN55_22235), alsS (LJN55_23155); acetolactate synthase I/III small subunit: ilvN (LJN55_19435); acetolactate synthase II small subunit: ilvM (LJN55_22230).
2. (S)-2-Acetolactate <=> 3-Hydroxy-3-methyl-2-oxobutanoic acid (R05071, EC 1.1.1.86). Catalysed by ketol-acid reductoisomerase: ilvC (LJN55_22205).
3. 3-Hydroxy-3-methyl-2-oxobutanoic acid => (R)-2,3-Dihydroxy-3-methylbutanoate. (R)-2,3-Dihydroxy-3-methylbutanoate + NADP+ <=> 3-Hydroxy-3-methyl-2-oxobutanoic acid + NADPH + H+ (R04440, EC 1.1.1.86). Catalysed by ketol-acid reductoisomerase: ilvC.
* Alternative to steps 2-3: (S)-2-Acetolactate => (R)-2,3-Dihydroxy-3-methylbutanoate. (R)-2,3-Dihydroxy-3-methylbutanoate + NADP+ <=> (S)-2-Acetolactate + NADPH + H+ (R04439, EC 1.1.1.86). Catalysed by ketol-acid reductoisomerase: ilvC.
4. (R)-2,3-Dihydroxy-3-methylbutanoate <=> 3-Methyl-2-oxobutanoic acid. (R)-2,3-Dihydroxy-3-methylbutanoate <=> 3-Methyl-2-oxobutanoic acid + H2O (R04441, EC 4.2.1.9). Catalysed by dihydroxy-acid dehydratase: ilvD (LJN55_22220).
5. 3-Methyl-2-oxobutanoic acid <=> L-Valine. L-Valine + 2-Oxoglutarate <=> 3-Methyl-2-oxobutanoic acid + L-Glutamate (R01214, EC 2.6.1.42). Catalysed by branched-chain amino acid aminotransferase: LJN55_22225.
6. New starting compound: 2-Oxobutanoate <=> (S)-2-Aceto-2-hydroxybutanoate. Pyruvate + 2-Oxobutanoate <=> (S)-2-Aceto-2-hydroxybutanoate + CO2 (R08648, EC 2.2.1.6). Catalysed by acetolactate synthase I/II/III large subunit: ilvI, ilvG, alsS; acetolactate synthase I/III small subunit: ilvN; acetolactate synthase II small subunit: ilvM.
7. (S)-2-Aceto-2-hydroxybutanoate <=> (R)-3-Hydroxy-3-methyl-2-oxopentanoate (R05069, EC 1.1.1.86). Catalysed by ketol-acid reductoisomerase: ilvC.
8. (R)-3-Hydroxy-3-methyl-2-oxopentanoate => (R)-2,3-Dihydroxy-3-methylpentanoate. (R)-2,3-Dihydroxy-3-methylpentanoate + NADP+ <=> (R)-3-Hydroxy-3-methyl-2-oxopentanoate + NADPH + H+ (R05068, EC 1.1.1.86). Catalysed by ketol-acid reductoisomerase: ilvC.
9. (R)-2,3-Dihydroxy-3-methylpentanoate <=> (S)-3-Methyl-2-oxopentanoic acid. (R)-2,3-Dihydroxy-3-methylpentanoate <=> (S)-3-Methyl-2-oxopentanoic acid + H2O (R05070, EC 4.2.1.9). Catalysed by dihydroxy-acid dehydratase: ilvD.
10. (S)-3-Methyl-2-oxopentanoic acid <=> L-Isoleucine. L-Isoleucine + 2-Oxoglutarate <=> (S)-3-Methyl-2-oxopentanoic acid + L-Glutamate (R02199, EC 2.6.1.42). Catalysed by branched-chain amino acid aminotransferase: LJN55_22225.

Reaction sequence 6 (genes listed for only part of it)
1. L-Methionine <=> S-Adenosyl-L-methionine. Orthophosphate + Diphosphate + S-Adenosyl-L-methionine <=> ATP + L-Methionine + H2O (R00177, EC 2.5.1.6). Catalysed by S-adenosylmethionine synthetase: metK (LJN55_04250).
2. S-Adenosyl-L-methionine <=> S-Adenosylmethioninamine. S-Adenosyl-L-methionine + H+ <=> S-Adenosylmethioninamine + CO2 (R00178, EC 4.1.1.50). Catalysed by S-adenosylmethionine decarboxylase: speD (LJN55_19075).
3. S-Adenosylmethioninamine <=> 5'-Methylthioadenosine. S-Adenosylmethioninamine + Putrescine <=> 5'-Methylthioadenosine + Spermidine (R01920, EC 2.5.1.16). Catalysed by spermidine synthase: speE (LJN55_19070).
4. 5'-Methylthioadenosine <=> 5-Methylthio-D-ribose. 5'-Methylthioadenosine + H2O <=> Adenine + 5-Methylthio-D-ribose (R01401, EC 3.2.2.9). Catalysed by adenosylhomocysteine nucleosidase: mtnN (LJN55_18895).
5. 5-Methylthio-D-ribose <=> S-Methyl-5-thio-D-ribose 1-phosphate. ATP + 5-Methylthio-D-ribose <=> ADP + S-Methyl-5-thio-D-ribose 1-phosphate (R04143, EC 2.7.1.100). Catalysed by 5-methylthioribose kinase: mtnK (LJN55_04515).
* Alternative to steps 4-5: 5'-Methylthioadenosine <=> S-Methyl-5-thio-D-ribose 1-phosphate. 5'-Methylthioadenosine + Orthophosphate <=> Adenine + S-Methyl-5-thio-D-ribose 1-phosphate (R01402, EC 2.4.2.28). Catalysed by purine-nucleoside/S-methyl-5'-thioadenosine phosphorylase / adenosine deaminase: pgeF (LJN55_17770), LJN55_20360.
6. S-Methyl-5-thio-D-ribose 1-phosphate <=> S-Methyl-5-thio-D-ribulose 1-phosphate (R04420, EC 5.3.1.23). Catalysed by methylthioribose-1-phosphate isomerase: mtnA (LJN55_04510).
7. S-Methyl-5-thio-D-ribulose 1-phosphate <=> 2,3-Diketo-5-methylthiopentyl-1-phosphate. S-Methyl-5-thio-D-ribulose 1-phosphate <=> 2,3-Diketo-5-methylthiopentyl-1-phosphate + H2O (R07392, EC 4.2.1.109). Catalysed by methylthioribulose-1-phosphate dehydratase: LJN55_04495.
8. 2,3-Diketo-5-methylthiopentyl-1-phosphate <=> 2-Hydroxy-3-keto-5-methylthiopentenyl-1-phosphate. Reaction R07393. No gene is listed for this step.
9. 2-Hydroxy-3-keto-5-methylthiopentenyl-1-phosphate <=> 1,2-Dihydroxy-5-(methylthio)pent-1-en-3-one. Reaction R07394. No gene is listed for this step.
* Alternative to steps 8-9: 2,3-Diketo-5-methylthiopentyl-1-phosphate <=> 1,2-Dihydroxy-5-(methylthio)pent-1-en-3-one. 2,3-Diketo-5-methylthiopentyl-1-phosphate + H2O <=> 1,2-Dihydroxy-5-(methylthio)pent-1-en-3-one + Orthophosphate (R07395, EC 3.1.3.77). Catalysed by enolase-phosphatase E1: mtnC (LJN55_04500).
10. 1,2-Dihydroxy-5-(methylthio)pent-1-en-3-one <=> 4-Methylthio-2-oxobutanoic acid. 1,2-Dihydroxy-5-(methylthio)pent-1-en-3-one + Oxygen <=> 4-Methylthio-2-oxobutanoic acid + Formate (R07364, EC 1.13.11.54). Catalysed by 1,2-dihydroxy-3-keto-5-methylthiopentene dioxygenase: LJN55_04505.
11. 4-Methylthio-2-oxobutanoic acid => L-Methionine. 4-Methylthio-2-oxobutanoic acid + L-Glutamate <=> L-Methionine + 2-Oxoglutarate (R07396, EC 2.6.1.57). Catalysed by aromatic-amino-acid transaminase: LJN55_21465. Alternatively: L-Glutamine + 4-Methylthio-2-oxobutanoic acid <=> 2-Oxoglutaramate + L-Methionine (R12507, EC 2.6.1.117). Catalysed by L-glutamine---4-(methylsulfanyl)-2-oxobutanoate aminotransferase: LJN55_04050.

Reaction sequence 7
1. L-Glutamate <=> L-Glutamyl-tRNA(Glu). tRNA(Glu) + L-Glutamate + ATP <=> L-Glutamyl-tRNA(Glu) + Diphosphate + AMP (R05578, EC 6.1.1.17). Catalysed by glutamyl-tRNA synthetase: gltX (LJN55_16780).
2. L-Glutamyl-tRNA(Glu) <=> (S)-4-Amino-5-oxopentanoate. L-Glutamyl-tRNA(Glu) + NADPH + H+ <=> (S)-4-Amino-5-oxopentanoate + tRNA(Glu) + NADP+ (R04109, EC 1.2.1.70). Catalysed by glutamyl-tRNA reductase: hemA (LJN55_10050).
3. (S)-4-Amino-5-oxopentanoate <=> 5-Aminolevulinate. 5-Aminolevulinate <=> (S)-4-Amino-5-oxopentanoate (R02272, EC 5.4.3.8). Catalysed by glutamate-1-semialdehyde 2,1-aminomutase: hemL (LJN55_18920).
4. 5-Aminolevulinate <=> Porphobilinogen. 2 5-Aminolevulinate <=> Porphobilinogen + 2 H2O (R00036, EC 4.2.1.24). Catalysed by porphobilinogen synthase: hemB (LJN55_13595).
5. Porphobilinogen <=> Hydroxymethylbilane. 4 Porphobilinogen + H2O <=> Hydroxymethylbilane + 4 Ammonia (R00084, EC 2.5.1.61). Catalysed by hydroxymethylbilane synthase: hemC (LJN55_22060).
6. Hydroxymethylbilane <=> Uroporphyrinogen III. Hydroxymethylbilane <=> Uroporphyrinogen III + H2O (R03165, EC 4.2.1.75). Catalysed by uroporphyrinogen-III synthase: hemD (LJN55_22065).
7. Uroporphyrinogen III <=> Coproporphyrinogen III. Uroporphyrinogen III <=> Coproporphyrinogen III + 4 CO2 (R03197, EC 4.1.1.37). Catalysed by uroporphyrinogen decarboxylase: hemE (LJN55_21675).
8. Coproporphyrinogen III <=> Protoporphyrinogen IX. Coproporphyrinogen III + Oxygen <=> Protoporphyrinogen IX + 2 CO2 + 2 H2O (R03220, EC 1.3.3.3). Catalysed by coproporphyrinogen III oxidase: hemF (LJN55_16930). Alternatively: Coproporphyrinogen III + 2 S-Adenosyl-L-methionine <=> Protoporphyrinogen IX + 2 CO2 + 2 L-Methionine + 2 5'-Deoxyadenosine (R06895, EC 1.3.98.3). Catalysed by oxygen-independent coproporphyrinogen III oxidase: hemN (LJN55_23060).
9. Protoporphyrinogen IX <=> Protoporphyrin. Protoporphyrinogen IX + 3 Quinone <=> Protoporphyrin + 3 Hydroquinone (R09489, EC 1.3.5.3). Catalysed by menaquinone-dependent protoporphyrinogen oxidase: hemG (LJN55_21830).
10. Protoporphyrin <=> Heme. Protoporphyrin + Fe2+ <=> Heme + 2 H+ (R00310, EC 4.98.1.1). Catalysed by protoporphyrin/coproporphyrin ferrochelatase: hemH (LJN55_05395).

Reaction sequence 8
1. 5-Phospho-alpha-D-ribose 1-diphosphate <=> 1-(5-Phospho-D-ribosyl)-ATP. 1-(5-Phospho-D-ribosyl)-ATP + Diphosphate <=> ATP + 5-Phospho-alpha-D-ribose 1-diphosphate (R01071, EC 2.4.2.17). Catalysed by ATP phosphoribosyltransferase: hisG (LJN55_15085).
2. 1-(5-Phospho-D-ribosyl)-ATP <=> Phosphoribosyl-AMP. 1-(5-Phospho-D-ribosyl)-ATP + H2O <=> Phosphoribosyl-AMP + Diphosphate (R04035, EC 3.6.1.31). Catalysed by phosphoribosyl-AMP cyclohydrolase / phosphoribosyl-ATP pyrophosphohydrolase: hisIE (LJN55_15120).
3. Phosphoribosyl-AMP <=> 5-(5-Phospho-D-ribosylaminoformimino)-1-(5-phosphoribosyl)-imidazole-4-carboxamide. Phosphoribosyl-AMP + H2O <=> 5-(5-Phospho-D-ribosylaminoformimino)-1-(5-phosphoribosyl)-imidazole-4-carboxamide (R04037, EC 3.5.4.19). Catalysed by phosphoribosyl-AMP cyclohydrolase / phosphoribosyl-ATP pyrophosphohydrolase: hisIE.
4. 5-(5-Phospho-D-ribosylaminoformimino)-1-(5-phosphoribosyl)-imidazole-4-carboxamide <=> N-(5'-Phospho-D-1'-ribulosylformimino)-5-amino-1-(5''-phospho-D-ribosyl)-4-imidazolecarboxamide (R04640, EC 5.3.1.16). Catalysed by phosphoribosylformimino-5-aminoimidazole carboxamide ribotide isomerase: hisA (LJN55_15110).

The pathway described above: Metabolic pathways - Erwinia rhapontici
KEGG pathway erp01100
Class: Pathway map
